filtered-Reactions.tbl (DriesClose/Validation-PaRMMoSaHN): benzoate biosynthesis II (CoA-independent, non-beta-oxidative)
Organism: an organism or community that the file does not name
6 reactions and 2 genes.

reaction | equation | compartment | EC | gene rule | PMID
rxn00957_c0: 4-hydroxybenzaldehyde:NAD+ oxidoreductase | H2O + NAD + p-Hydroxybenzaldehyde ⇌ 2 H+ + NADH + 4-Hydroxybenzoate | cytosol | 1.2.1.64 | BCPNCO_18690 | -
rxn01032_c0: Benzaldehyde:NAD+ oxidoreductase | H2O + NAD + Benzaldehyde ⇌ 2 H+ + NADH + Benzoate | cytosol | 1.2.1.28 | BCPNCO_18690 | -
rxn03601_c0: p-Methylbenzaldehyde:NADP+ oxidoreductase | H2O + NADP + p-Tolualdehyde ⇌ 2 H+ + NADPH + Toluate | cytosol | 1.2.1.7 | BCPNCO_18690 or BCPNCO_19415 | -
rxn03934_c0: rxn03934 | H2O + NADP + o-Tolualdehyde ⇌ 2 H+ + NADPH + o-Toluate | cytosol | 1.2.1.7 | BCPNCO_18690 or BCPNCO_19415 | -
rxn03935_c0: rxn03935 | H2O + NADP + m-Tolualdehyde ⇌ 2 H+ + NADPH + m-toluate | cytosol | 1.2.1.7 | BCPNCO_18690 or BCPNCO_19415 | -
rxn07482_c0: 3-hydroxybenzaldehyde:NAD+ oxidoreductase | H2O + NAD + 3-Hydroxybenzaldehyde ⇌ 2 H+ + NADH + 3-Hydroxybenzoate | cytosol | 1.2.1.64 | BCPNCO_18690 | -

Genes: BCPNCO_18690, BCPNCO_19415